De Novo Triacylglycerol Biosynthesis TG(20:0/22:5(4Z,7Z,10Z,13Z,16Z)/18:2(9Z,12Z)) (PW170891)

Organism: Rattus norvegicus
Category: Metabolic
Propagated by homology from PW020203

Description
A triglyceride (TG, triacylglycerol, TAG, or triacylglyceride) is an ester derived from glycerol and three fatty acids. Triglycerides are the main constituents of body fat in humans and other animals, as well as vegetable fat. They are also present in the blood to enable the bidirectional transference of adipose fat and blood glucose from the liver, and are a major component of human skin oils. (Wikipedia) De novo biosynthesis of triglycerides is also known as the phosphatidic acid pathway, and it is mainly associated with the liver and adipose tissue. All membrane-localized enzymes are coloured dark green in the image. First, dihydroxyacetone phosphate (or glycerone phosphate) from glycolysis is used by the cytosolic enzyme glycerol-3-phosphate dehydrogenase [NAD(+)] to synthesize sn-glycerol 3-phosphate. Second, the mitochondrial outer membrane enzyme glycerol-3-phosphate acyltransferase esterifies an acyl-group to the sn-1 position of sn-glycerol 3-phosphate to form 1-acyl-sn-glycerol 3-phosphate (lysophosphatidic acid or LPA). The next three steps are localized to the endoplasmic reticulum membrane. The enzyme 1-acyl-sn-glycerol-3-phosphate acyltransferase converts LPA into phosphatidic acid (1,2-diacyl-sn-glycerol 3-phosphate) by esterifying an acyl-group to the sn-2 position of the glycerol backbone. Next, magnesium-dependent phosphatidate phosphatase catalyzes the conversion of phosphatidic acid into diacylglycerol. Last, the enzyme diacylglycerol O-acyltransferase synthesizes triacylglycerol from diacylglycerol and a fatty acyl-CoA.

Reactions among these elements
1. Dihydroxyacetone phosphate + NADH => Glycerol 3-phosphate + NAD; catalysed by Glycerol-3-phosphate dehydrogenase [NAD(+)], cytoplasmic
2. Eicosanoyl-CoA + Glycerol 3-phosphate => Coenzyme A + LysoPA(20:0/0:0); catalysed by Glycerol-3-phosphate acyltransferase (Gpat2)
3. LysoPA(20:0/0:0) + Osbondoyl-CoA => Coenzyme A + PA(20:0/22:5(4Z,7Z,10Z,13Z,16Z)); catalysed by 1-Acyl-sn-glycerol-3-phosphate acyltransferase
4. PA(20:0/22:5(4Z,7Z,10Z,13Z,16Z)) + Water => DG(20:0/22:5(4Z,7Z,10Z,13Z,16Z)/0:0) + Phosphate; catalysed by Phosphatidate phosphatase
5. DG(20:0/22:5(4Z,7Z,10Z,13Z,16Z)/0:0) + Linoleoyl-CoA => TG(20:0/22:5(4Z,7Z,10Z,13Z,16Z)/18:2(9Z,12Z)) + Coenzyme A; catalysed by Diacylglycerol O-acyltransferase

Proteins
Glycerol-3-phosphate dehydrogenase [NAD(+)], cytoplasmic (Gpd1, Q5I0F4)

Metabolites
Coenzyme A; DG(20:0/22:5(4Z,7Z,10Z,13Z,16Z)/0:0); Dihydroxyacetone phosphate; Eicosanoyl-CoA; Glycerol 3-phosphate; Hydrogen Ion; Linoleoyl-CoA; LysoPA(20:0/0:0); NAD; NADH; Osbondoyl-CoA; PA(20:0/22:5(4Z,7Z,10Z,13Z,16Z)); Phosphate; TG(20:0/22:5(4Z,7Z,10Z,13Z,16Z)/18:2(9Z,12Z)); Water